One subsystem of KBase model GCF_000020985.1, a genome-scale metabolic model of Thermodesulfovibrio yellowstonii DSM 11347: 6 reactions and 5 genes.
The model file names no subsystems; reactions are grouped by the subsystem or pathway that their identifiers have in BiGG, VMH, KEGG or MetaCyc, so a group may be only a fragment of its pathway.

reaction | equation | compartment | EC | gene rule | PMID
(S)-malate:NAD+ oxidoreductase | NAD + L-Malate ⇌ NADH + Oxaloacetate + H+ | cytosol | 1.1.1.299, 1.1.1.37 | mdh [THEYE_A1587] and mdh [THEYE_A1639] | -
acetyl-CoA:oxaloacetate C-acetyltransferase [(pro-S)-carboxymethyl-forming, ADP-phosphorylating] | ADP + Phosphate + Acetyl-CoA + Oxaloacetate → ATP + CoA + Citrate | cytosol | 2.3.3.8 | - | -
citrate hydro-lyase (cis-aconitate-forming) | Citrate ⇌ H2O + cis-Aconitate | cytosol | 4.2.1.3, 4.2.1.4 | THEYE_RS05610 [THEYE_A1132] | -
isocitrate hydro-lyase (cis-aconitate-forming) | Isocitrate ⇌ H2O + cis-Aconitate | cytosol | 4.2.1.3 | THEYE_RS05610 [THEYE_A1132] | -
Isocitrate:NAD+ oxidoreductase (decarboxylating) | NAD + Isocitrate → NADH + CO2 + 2-Oxoglutarate | cytosol | 1.1.1.286, 1.1.1.41 | THEYE_RS06310 [THEYE_A1278] | -
(S)-malate hydro-lyase (fumarate-forming) | L-Malate ⇌ H2O + Fumarate | cytosol | 4.2.1.2 | THEYE_RS02270 [THEYE_A0457] and THEYE_RS02265 [THEYE_A0456] | -

Subsystem: Citrate cycle (TCA cycle)